SRR9206106.asm1 (Gibbons-Lab/2021_microbiome_course_data): Amino acids and related molecules
Organism: an organism or community that the file does not name
16 reactions and 12 genes.
The model file names no subsystems; reactions are grouped by the subsystem or pathway that their identifiers have in BiGG, VMH, KEGG or MetaCyc, so a group may be only a fragment of its pathway.

1. Tetrahydrodipicolinate acetyltransferase (APATi), EC 2.3.1.-, 2.3.1.89
   Acetyl-CoA + H2O + 2,3,4,5-Tetrahydrodipicolinate <=> N Acetyl L 2 amino 6 oxopimelate + CoA  (cytosol)
   Genes: k141_109_12

2. Acetyl L L diaminopimelate aminotransferase (APTA1i)
   N Acetyl L 2 amino 6 oxopimelate + L-Glutamate => N6 Acetyl LL 2 6 diaminopimelate + 2-Oxoglutarate  (cytosol)
   Genes: k141_27_44

3. N6 acetyl LL 2 6 diaminoheptanedioate amidohydrolase (ADPDA)
   N6 Acetyl LL 2 6 diaminopimelate + H2O <=> LL-2,6-Diaminoheptanedioate + Acetate  (cytosol)

4. Histidinol phosphate transaminase (HSTPTr), EC 2.6.1.9
   L-Glutamate + 3-(Imidazol-4-yl)-2-oxopropyl phosphate <=> 2-Oxoglutarate + L-Histidinol phosphate  (cytosol)
   Genes: k141_105_153

5. Dihydroxy acid dehydratase  2 3 dihydroxy 3 methylpentanoate (DHAD3)
   (R)-2,3-Dihydroxy-3-methylpentanoate => R 2 Oxo 3 methylpentanoate + H2O  (cytosol)
   Genes: k141_85_95

6. Isoleucine dehydrogenase (ILEDHr), EC 1.4.1.20, 1.4.1.9
   H2O + L-Isoleucine + NAD+ <=> R 2 Oxo 3 methylpentanoate + H+ + NADH + Ammonium  (cytosol)

7. Imidazole glycerol 3 phosphate synthase (IG3PS_1), EC 2.4.2.-, 4.1.3.-
   L-Glutamine + 5-[(5-phospho-1-deoxyribulos-1-ylamino)methylideneamino]-1-(5-phosphoribosyl)imidazole-4-carboxamide => 5-Amino-1-(5-Phospho-D-ribosyl)imidazole-4-carboxamide + D-erythro-1-(Imidazol-4-yl)glycerol 3-phosphate + L-Glutamate + H+  (cytosol)
   Genes: k141_79_122 or (k141_79_120 and k141_79_122)

8. Imidazolonepropionase (IZPN_1), EC 3.5.2.7
   4-Imidazolone-5-propanoate + H2O => N-Formimidoyl-L-glutamate  (cytosol)
   Genes: k141_46_11

9. L methionine S oxide reductase  trdrd (METSR_S1), EC 1.8.4.13, 1.8.4.14
   L Methionine S oxide + Reduced thioredoxin => H2O + L-Methionine + Oxidized thioredoxin  (cytosol)
   Genes: k141_85_275

10. L methionine R oxide  H2O2 (METSR_R2)
   Hydrogen peroxide + L-Methionine => H2O + L methionine R oxide  (cytosol)
   Genes: k141_85_275

11. L methionine R oxide reductase  trdrd (METSR_R1)
   L methionine R oxide + Reduced thioredoxin => H2O + L-Methionine + Oxidized thioredoxin  (cytosol)
   Genes: k141_85_275

12. Phosphoribosyl AMP cyclohydrolase (PRAMPC_1), EC 3.5.4.19
   H2O + 1-(5-Phosphoribosyl)-AMP => 1-(5-Phosphoribosyl)-5-[(5-phosphoribosylamino)methylideneamino]imidazole-4-carboxamide  (cytosol)
   Genes: k141_79_123

13. 5 deoxyribos 5 ylhomocysteinase (RHCYS), EC 4.4.1.21
   H2O + S-Ribosyl-L-homocysteine => L-Homocysteine + D-Ribose  (cytosol)

14. O succinylhomoserine lyase  methanethiol (SHSL3), EC 4.2.99.9
   Methanethiol + O-Succinyl-L-homoserine => H+ + L-Methionine + Succinate  (cytosol)
   Genes: k141_85_299

15. Tryptophanase  L cysteine (TRPAS1), EC 4.4.1.1, 4.4.1.28, 4.4.1.8
   L-Cysteine + H2O => Hydrogen sulfide + Ammonium + Pyruvate  (cytosol)
   Genes: k141_92_120

16. 2 keto 4 methylthiobutyrate transamination (UNK5)
   2-keto-4-methylthiobutyrate + L-Aspartate => L-Methionine + Oxaloacetate  (cytosol)
   Genes: k141_72_16

Genes: k141_109_12, k141_27_44, k141_85_95, k141_105_153, k141_79_122, k141_79_120, k141_46_11, k141_85_275, k141_79_123, k141_85_299, k141_92_120, k141_72_16